Escherichia_30 (cgj-tang/MAMBO_MCMC_run), a genome-scale metabolic model of an organism or community that the file does not name: subsystems with one or two reactions
The model file names no subsystems; reactions are grouped by the subsystem or pathway that their identifiers have in BiGG, VMH, KEGG or MetaCyc, so a group may be only a fragment of its pathway.

L-carnitine degradation I
1. Carnityl-CoA dehydratse (rxn08258_c0), EC 4.2.1.-, 4.2.1.149
   Carnitinyl-CoA <=> H2O + crotonobetainyl-CoA  (cytosol_0)
   Genes: kb|g.2944.peg.940
2. Carnitine/butyrobetaine antiporter (rxn10149_c0)
   Carnitine [extracellular_0] + gamma-butyrobetaine [cytosol_0] <=> Carnitine [cytosol_0] + gamma-butyrobetaine [extracellular_0]
   Genes: kb|g.2944.peg.0

Naphthalene degradation
1. rxn04713 (rxn04713_c0), EC 2.8.3.-
   Succinyl-CoA + Naphthyl-2-methyl-succinic acid <=> Succinate + Naphthyl-2-methyl-succinyl-CoA  (cytosol_0)
   Genes: unknown gene and (kb|g.2944.peg.643)

Lipoic acid metabolism
1. ATP:lipoate adenylyltransferase (rxn07584_c0), EC 2.7.7.63
   ATP + H+ + Lipoate <=> PPi + Lipoyl-AMP  (cytosol_0)
   Genes: (kb|g.2944.peg.3561) or (kb|g.2944.peg.3111)

spermine and spermidine degradation I
1. Spermidine acetyltransferase (rxn09264_c0), EC 2.3.1.57
   Acetyl-CoA + Spermidine => CoA + H+ + N1-Acetylspermidine  (cytosol_0)
   Genes: kb|g.2944.peg.870

arsenic detoxification (mammals)
1. arsenite transporter via uniport (rxn05507_c0)
   Arsenite [cytosol_0] <=> Arsenite [extracellular_0]
   Genes: kb|g.2944.peg.1851

pentose phosphate pathway (oxidative branch) I
1. D-Glucose-6-phosphate:NADP+ 1-oxoreductase (rxn00604_c0), EC 1.1.1.363, 1.1.1.49
   NADP + D-glucose-6-phosphate <=> NADPH + H+ + 6-phospho-D-glucono-1-5-lactone  (cytosol_0)
   Genes: kb|g.2944.peg.3506

superoxide radicals degradation
1. Superoxide:superoxide oxidoreductase (rxn00206_c0), EC 1.15.1.1
   2 O2- => O2 + H2O2  (cytosol_0)
   Genes: (kb|g.2944.peg.2002) or (kb|g.2944.peg.439) or (kb|g.2944.peg.554)

trehalose biosynthesis I
1. UDPglucose:D-glucose-6-phosphate 1-alpha-D-glucosyltransferase (rxn00605_c0), EC 2.4.1.15
   UDP-glucose + D-glucose-6-phosphate <=> UDP + Trehalose 6-phosphate  (cytosol_0)
   Genes: kb|g.2944.peg.1861

Aminobenzoate degradation
1. 4-Nitrophenyl phosphate phosphohydrolase (rxn02166_c0), EC 3.1.3.1, 3.1.3.2, 3.1.3.41
   H2O + 4-Nitrophenyl phosphate => Phosphate + H+ + PNP  (cytosol_0)
   Genes: kb|g.2944.peg.470

Selenocompound metabolism
1. ATP:selenide, water phosphotransferase (rxn02569_c0), EC 2.7.9.3
   H2O + ATP + Selenide <=> Phosphate + AMP + 2 H+ + Selenophosphate  (cytosol_0)
   Genes: kb|g.2944.peg.2139

Biosynthesis of siderophore group nonribosomal peptides
1. Isochorismate pyruvate-hydrolase (rxn02177_c0), EC 3.3.2.1
   H2O + Isochorismate => Pyruvate + 2,3-Dihydroxy-2,3-dihydrobenzoate  (cytosol_0)
   Genes: kb|g.2944.peg.2222
2. 2,3-dihydro-2,3-dihydroxybenzoate:NAD+ oxidoreductase (rxn01094_c0), EC 1.3.1.28
   NAD + 2,3-Dihydroxy-2,3-dihydrobenzoate => NADH + H+ + 2,3-Dihydroxybenzoate  (cytosol_0)
   Genes: kb|g.2944.peg.2250

D-Alanine metabolism
1. L-Alanine racemase (rxn00283_c0), EC 5.1.1.1
   L-Alanine <=> D-Alanine  (cytosol_0)
   Genes: (kb|g.2944.peg.2297) or (kb|g.2944.peg.4780)
2. D-AlanineD-Alanine ligase (ADP-forming) (rxn00851_c0), EC 6.3.2.4
   ATP + 2 D-Alanine => ADP + Phosphate + H+ + Ala-Ala  (cytosol_0)
   Genes: (kb|g.2944.peg.848) or (kb|g.2944.peg.225)

Inositol phosphate metabolism
1. myo-Inositol 4-phosphate phosphahydrolase (rxn00882_c0), EC 3.1.3.25
   H2O + Inositol 4-phosphate => Phosphate + H+ + L-Inositol  (cytosol_0)
   Genes: kb|g.2944.peg.4169
2. myo-Inositol 1-phosphate phosphahydrolase (rxn00881_c0), EC 3.1.3.25
   H2O + Inositol 1-phosphate => Phosphate + H+ + L-Inositol  (cytosol_0)
   Genes: kb|g.2944.peg.4169

beta-Alanine metabolism
1. L-Aspartate 1-carboxy-lyase (rxn00346_c0), EC 4.1.1.11, 4.1.1.15
   L-Aspartate + H+ => CO2 + beta-Alanine  (cytosol_0)
   Genes: kb|g.2944.peg.4032
2. Pantoate beta alanine ligase AMP forming (rxn01791_c0), EC 6.3.2.1
   ATP + beta-Alanine + Pantoate => PPi + AMP + PAN  (cytosol_0)
   Genes: kb|g.2944.peg.4835

TCA cycle VII (acetate-producers)
1. Malate dehydrogenase (ubiquinone 8 as acceptor) (rxn08900_c0), EC 1.1.5.4, 1.1.99.16
   L-Malate + Ubiquinone-8 => Oxaloacetate + Ubiquinol-8  (cytosol_0)
   Genes: kb|g.2944.peg.1363

glycerol degradation I
1. glycerol transport in/out via diffusion reversible (rxn05581_c0)
   Glycerol [cytosol_0] <=> Glycerol [extracellular_0]
   Genes: kb|g.2944.peg.4550

superpathway of (Kdo)2-lipid A biosynthesis
1. D-Arabinose-5-phosphate ketol-isomerase (rxn01117_c0), EC 5.3.1.13
   D-Arabinose5-phosphate <=> D-Ribulose5-phosphate  (cytosol_0)
   Genes: kb|g.2944.peg.2700

superpathway of phospholipid biosynthesis I (bacteria)
1. stearoyl-glycerol-3-phosphate O-acyltransferase (rxn10204_c0), EC 2.3.1.15
   Glycerol-3-phosphate + strcoa => CoA + 1-octadecanoyl-sn-glycerol 3-phosphate  (cytosol_0)
   Genes: ((kb|g.2944.peg.695) and (kb|g.2944.peg.5159)) or (kb|g.2944.peg.2142)

Carbon fixation in photosynthetic organisms
1. D-Fructose 6-phosphate:D-glyceraldehyde-3-phosphate glycolaldehyde (rxn00785_c0), EC 2.2.1.1
   D-fructose-6-phosphate + Glyceraldehyde3-phosphate <=> D-Xylulose5-phosphate + D-Erythrose4-phosphate  (cytosol_0)
   Genes: ((kb|g.2944.peg.4965) or (kb|g.2944.peg.3156)) or (kb|g.2944.peg.3634)
2. Sedoheptulose 1,7-bisphosphate D-glyceraldehyde-3-phosphate-lyase (rxn01334_c0), EC 4.1.2.-, 4.1.2.13
   Sedoheptulose 1,7-bisphosphate <=> Glycerone-phosphate + D-Erythrose4-phosphate  (cytosol_0)
   Genes: (kb|g.2944.peg.3937) or (kb|g.2944.peg.414)

glycerol degradation V
1. Phosphoenolpyruvate:glycerone phosphotransferase (rxn00745_c0), EC 2.7.1.121
   Phosphoenolpyruvate + Glycerone <=> Pyruvate + Glycerone-phosphate  (cytosol_0)
   Genes: (kb|g.2944.peg.4332) or (kb|g.2944.peg.4332) or (kb|g.2944.peg.4453) or (kb|g.2944.peg.4332) or (kb|g.2944.peg.4699) or (kb|g.2944.peg.4332)

ATP biosynthesis
1. ATP synthase (four protons for one ATP) (rxn10042_c0), EC 3.6.3.14, 7.1.2.2
   ADP [cytosol_0] + Phosphate [cytosol_0] + 4 H+ [extracellular_0] <=> H2O [cytosol_0] + ATP [cytosol_0] + 3 H+ [cytosol_0]
   Genes: (kb|g.2944.peg.3323) and (kb|g.2944.peg.3577) and (kb|g.2944.peg.3519) and (kb|g.2944.peg.3091) and (kb|g.2944.peg.3213) and (kb|g.2944.peg.3080) and (kb|g.2944.peg.3716) and (kb|g.2944.peg.3432) and (kb|g.2944.peg.3783)

sedoheptulose bisphosphate bypass
1. ATP:Sedoheptulose 7-phosphate 1-phosphotransferase (rxn01343_c0), EC 2.7.1.11
   ATP + Sedoheptulose7-phosphate <=> ADP + Sedoheptulose 1,7-bisphosphate  (cytosol_0)
   Genes: kb|g.2944.peg.2462

superpathway of methylglyoxal degradation
1. D-lactate dehydrogenase (rxn08783_c0), EC 1.1.-.-, 1.1.2.4, 1.1.5.-
   D-Lactate + Ubiquinone-8 => Pyruvate + Ubiquinol-8  (cytosol_0)
   Genes: (kb|g.2944.peg.337) or (kb|g.2944.peg.4436)

long-chain fatty acid activation
1. fatty-acid--CoA ligase (octadecanoate) (rxn09449_c0), EC 6.2.1.3
   ATP + CoA + H+ + ocdca => PPi + AMP + strcoa  (cytosol_0)
   Genes: (kb|g.2944.peg.2241) or (kb|g.2944.peg.765) or (kb|g.2944.peg.3391) or (kb|g.2944.peg.3351)
2. fatty-acid--CoA ligase (tetradecanoate) (rxn05736_c0), EC 6.2.1.3
   ATP + CoA + H+ + Myristic acid => PPi + AMP + Myristoyl-CoA  (cytosol_0)
   Genes: (kb|g.2944.peg.2241) or (kb|g.2944.peg.765) or (kb|g.2944.peg.3391) or (kb|g.2944.peg.3351)

Butirosin and neomycin biosynthesis
1. FMNH2:NADP+ oxidoreductase (rxn03975_c0), EC 1.5.1.-, 1.5.1.29, 1.5.1.38
   NADPH + FMN + H+ => NADP + FMNH2  (cytosol_0)
   Genes: (kb|g.2944.peg.3707) or (kb|g.2944.peg.3402)
2. FMNH2:NAD+ oxidoreductase (rxn03974_c0), EC 1.5.1.-, 1.5.1.29, 1.5.1.39
   NADH + FMN + H+ => NAD + FMNH2  (cytosol_0)
   Genes: kb|g.2944.peg.3707

aerobic respiration I (cytochrome c)
1. NADH dehydrogenase (ubiquinone-8 ) (rxn08975_c0), EC 1.6.5.2, 1.6.5.3, 1.6.5.9
   NADH + H+ + Ubiquinone-8 => NAD + Ubiquinol-8  (cytosol_0)
   Genes: kb|g.2944.peg.5135
2. succinate dehydrogenase (irreversible) (rxn09272_c0), EC 1.3.5.1, 1.3.99.1
   Succinate + Ubiquinone-8 <=> Fumarate + Ubiquinol-8  (cytosol_0)
   Genes: (((kb|g.2944.peg.1231) or (kb|g.2944.peg.778)) and ((kb|g.2944.peg.306) or (kb|g.2944.peg.1876))) or ((kb|g.2944.peg.655) and (kb|g.2944.peg.1397) and unknown gene and (kb|g.2944.peg.1018) and (kb|g.2944.peg.840) and unknown gene) or ((kb|g.2944.peg.306) or (kb|g.2944.peg.1876))

glycerol-3-phosphate to cytochrome bo oxidase electron transfer
1. glycerol-3-phosphate dehydrogenase (ubiquinone-8) (rxn08556_c0), EC 1.1.5.3, 1.1.99.5
   Glycerol-3-phosphate + Ubiquinone-8 => Glycerone-phosphate + Ubiquinol-8  (cytosol_0)
   Genes: ((kb|g.2944.peg.15) and (kb|g.2944.peg.584)) or (kb|g.2944.peg.1604)
2. glycerol-3-phosphate dehydrogenase (demethylmenaquinone-8) (rxn08558_c0), EC 1.1.5.3, 1.1.99.5
   Glycerol-3-phosphate + 2-Demethylmenaquinone 8 => Glycerone-phosphate + 2-Demethylmenaquinol 8  (cytosol_0)
   Genes: ((kb|g.2944.peg.15) and (kb|g.2944.peg.584)) or (kb|g.2944.peg.1604)

Cyanoamino acid metabolism
1. (5-Glutamyl)-peptide:amino-acid 5-glutamyltransferase (rxn02791_c0), EC 2.3.2.2
   L-Glutamate + L-3-Cyanoalanine <=> H2O + gamma-Glutamyl-beta-cyanoalanine  (cytosol_0)
   Genes: (kb|g.2944.peg.1999) or (kb|g.2944.peg.4680) or (kb|g.2944.peg.4509)

Tryptophan metabolism
1. L-Tryotophan indole-lyase (deaminating) (rxn00473_c0), EC 4.1.99.1
   H2O + L-Tryptophan => NH3 + Pyruvate + indol  (cytosol_0)
   Genes: kb|g.2944.peg.3257

pyruvate to cytochrome bo oxidase electron transfer
1. pyruvate oxidase (rxn09167_c0), EC 1.2.2.2, 1.2.5.1
   H2O + Pyruvate + Ubiquinone-8 => CO2 + Acetate + Ubiquinol-8  (cytosol_0)
   Genes: kb|g.2944.peg.3090

superpathway of purine nucleotides de novo biosynthesis II
1. glycinamide ribonucleotide transformylase (rxn04783_c0), EC 2.1.2.-
   ATP + Formate + GAR => ADP + Phosphate + H+ + N-Formyl-GAR  (cytosol_0)
   Genes: kb|g.2944.peg.3486

L-lysine biosynthesis I
1. L-Aspartate-4-semialdehyde hydro-lyase (adding pyruvate and (rxn01644_c0), EC 4.2.1.52
   Pyruvate + L-Aspartate4-semialdehyde => 2 H2O + H+ + Dihydrodipicolinate  (cytosol_0)
   Genes: kb|g.2944.peg.4798

superpathway of histidine, purine, and pyrimidine biosynthesis
1. dihydoorotic acid dehydrogenase (quinone8) (rxn08335_c0), EC 1.3.3.1, 1.3.5.2
   S-Dihydroorotate + Ubiquinone-8 => Orotate + Ubiquinol-8  (cytosol_0)
   Genes: kb|g.2944.peg.3446

Lipid A-core biosynthesis (E. coli K-12)
1. heptosyltransferase I (LPS core synthesis) (rxn08710_c0), EC 2.4.-.-
   kdo2-lipid a + ADP-L-glycero-D-manno-heptose <=> ADP + heptosyl-kdo2-lipidA  (cytosol_0)
   Genes: kb|g.2944.peg.1393
2. heptosyltransferase II (LPS core synthesis) (rxn08711_c0), EC 2.-.-.-
   ADP-L-glycero-D-manno-heptose + heptosyl-kdo2-lipidA <=> ADP + heptosyl-heptosyl-kdo2-lipidA  (cytosol_0)
   Genes: kb|g.2944.peg.1296

glucose and glucose-1-phosphate degradation
1. D-Glucose-1-phosphate phosphohydrolase (rxn00221_c0), EC 3.1.3.10
   H2O + Glucose-1-phosphate => Phosphate + D-Glucose + H+  (cytosol_0)
   Genes: kb|g.2944.peg.2757

enterobacterial common antigen biosynthesis
1. UDP-N-acetylglucosamine:undecaprenylphosphate N-acetylglucosamine -1-phosphate transferase (rxn08040_c0), EC 2.7.8.33
   UDP-N-acetylglucosamine + Undecaprenylphosphate <=> UMP + Undecaprenyl diphospho N-acetyl-glucosamine  (cytosol_0)
   Genes: kb|g.2944.peg.2102

choline-O-sulfate degradation
1. Choline sulfate sulfohydrolase (rxn00756_c0), EC 3.1.6.6
   H2O + Choline sulfate => Sulfate + H+ + Choline  (cytosol_0)
   Genes: kb|g.2944.peg.1300

Carbon fixation pathways in prokaryotes
1. Succinate:(acceptor) oxidoreductase (rxn00288_c0), EC 1.3.99.1
   Fumarate + FADH2 => FAD + Succinate  (cytosol_0)
   Genes: (kb|g.2944.peg.1018) or (((kb|g.2944.peg.1231) or (kb|g.2944.peg.778)) and unknown gene and ((kb|g.2944.peg.306) or (kb|g.2944.peg.1876))) or (kb|g.2944.peg.655) or (kb|g.2944.peg.1397) or (kb|g.2944.peg.840)

(aminomethyl)phosphonate degradation
1. Pyrophosphate phosphohydrolase (rxn00001_c0), EC 3.6.1.1
   H2O + PPi => 2 Phosphate + 2 H+  (cytosol_0)
   Genes: kb|g.2944.peg.856

aminopropanol phosphate biosynthesis II
1. L-2-amino-3-oxobutanoate decarboxylation (spontaneous) (rxn02666_c0)
   H+ + L-2-Amino-acetoacetate => CO2 + Aminoacetone  (cytosol_0)
   Genes: unknown gene

Tropane, piperidine and pyridine alkaloid biosynthesis
1. 2-Aminoadipate 6-semialdehyde (rxn01664_c0), EC 1.4.1.18
   2-Aminoadipate 6-semialdehyde => H2O + H+ + delta1-Piperideine-6-L-carboxylate  (cytosol_0)
   Genes: unknown gene

L-leucine degradation I
1. 4-Methyl-2-oxopentanoate:NAD+ oxidoreductase (rxn01207_c0), EC 1.2.1.25
   NAD + CoA + 4MOP => NADH + CO2 + Isovaleryl-CoA  (cytosol_0)
   Genes: unknown gene